One subsystem of Path2Models BMID000000141694, a genome-scale metabolic model of Methanoplanus petrolearius (strain DSM 11571 / OCM 486 / SEBR 4847): 3 reactions and 3 genes.
The model assigns no subsystems; reactions are grouped by the KEGG pathway of their KEGG reaction, so a group may be only a fragment of its pathway. Arrows are two-way because the pipeline did not curate directions.

- beta-D-glucose 6-phosphate(2-) ⇌ alpha-D-glucose 1-phosphate(2-) in the intracellular. alpha-D-Glucose 1-phosphate 1,6-phosphomutase (EC 5.4.2.2, 5.4.2.5), encoded by glmM.
- beta-D-glucose 6-phosphate(2-) ⇌ 1D-myo-inositol 3-phosphate(2-) in the intracellular. 1D-myo-inositol-3-phosphate lyase (isomerizing) (EC 5.5.1.4), no gene assigned.
- H2O + 1D-myo-inositol 3-phosphate(2-) ⇌ myo-inositol + phosphate in the intracellular. 1D-myo-Inositol 3-phosphate phosphohydrolase (EC 3.1.3.25), encoded by MPET_RS06320 or MetaCyc_GHOF_1721_MONOMER.

Genes: MPET_RS06320, MetaCyc_GHOF_1721_MONOMER, glmM

Subsystem: Streptomycin biosynthesis